AGORA2 Streptococcus pneumoniae GA07228, a genome-scale metabolic model of Streptococcus pneumoniae GA07228: subsystems with one or two reactions

- 2-Hydroxymuconate <=> 4-Oxalocrotonate in the cytosol. 4-oxalocrotonate tautomerase (EC 5.3.2.6), encoded by SPAR13_RS07855.
Subsystem: Benzoate degradation

- (S)-2-Acetolactate + H+ => (R)-Acetoin + CO2 in the cytosol. acetolactate decarboxylase (EC 4.1.1.5), encoded by SPAR13_RS09340.
- (R)-Acetoin + CoA + NAD+ <=> Acetaldehyde + Acetyl-CoA + H+ + NADH in the cytosol. acetoin dehydrogenase complex (EC 2.3.1.190), encoded by SPAR13_RS08440 and SPAR13_RS08435 and SPAR13_RS08445 and SPAR13_RS08430.
Subsystem: Butanoate metabolism

- acyl carrier protein + Acetyl-CoA <=> Acetyl-ACP + CoA in the cytosol. Acetyl Coenzyme A Acp Transacylase (EC 2.3.1.38), encoded by SPAR13_RS05215 and SPAR13_RS05190.
- acyl carrier protein + Malonyl-CoA <=> CoA + Malonyl-[acyl-carrier protein] in the cytosol. Malonyl Coenzyme A-Acp Transacylase (EC 2.3.1.85), encoded by SPAR13_RS05205.
Subsystem: Fatty acid oxidation

- L-ascorbate-6-phosphate + H2O => 3-keto-L-gulonate-6-phosphate + H+ in the cytosol. L-ascorbate 6-phosphate lactonase (EC 3.1.1.-), encoded by SPAR13_RS12535.
Subsystem: Ascorbate and aldarate metabolism

- Holocarboxylase (biotin covalent bound to Lys residue of apoC) + ATP + Bicarbonate => ADP + Carboxybiotin-carboxyl-carrier protein + H+ + phosphate in the cytosol. biotin-carboxyl-carrier-protein:carbon-dioxide ligase (ADP-forming), encoded by SPAR13_RS05230 and SPAR13_RS05220 and unknown gene and SPAR13_RS11720.
Subsystem: Biotin metabolism

- Fumarate + Menaquinol 8 => Menaquinone 8 + Succinate in the cytosol. fumarate reductase (EC 1.3.99.1), no gene assigned.
- 2-Demethylmenaquinol 8 + Fumarate => 2-Demethylmenaquinone 8 + Succinate in the cytosol. fumarate reductase (EC 1.3.99.1), no gene assigned.
Subsystem: Citric acid cycle

- phosphate + Sucrose <=> D-Fructose + D-Glucose 1-phosphate in the cytosol. Glucosyltransferase IV, reversible (EC 2.4.1.-), encoded by SPAR13_RS11685.
Subsystem: Lipopolysaccharide biosynthesis

- L-Glutamyl-tRNA(Glu) + H+ + NADPH => L-Glutamate 1-semialdehyde + NADP+ + tRNA (Glu) in the cytosol. glutamyl-tRNA reductase (EC 1.2.1.70), no gene assigned.
- ATP + L-glutamate + tRNA (Glu) => AMP + L-Glutamyl-tRNA(Glu) + Diphosphate in the cytosol. Glutamyl-tRNA synthetase (EC 6.1.1.17), encoded by SPAR13_RS12825.
Subsystem: tRNA Charging

- CO2 + H2O <=> H+ + Bicarbonate in the cytosol. Carboxylic Acid Dissociation (EC 4.2.1.1), encoded by SPAR13_RS03480.
Subsystem: Miscellaneous

- H2O + Isochorismate => 2,3-Dihydro-2,3-dihydroxybenzoate + Pyruvate in the cytosol. isochorismatase (EC 3.3.2.1), encoded by SPAR13_RS11015.
Subsystem: Biosynthesis of siderophore group nonribosomal peptides

- 2-phosphonatoglycolate(3-) + H2O => glycolate + phosphate in the cytosol. Phosphoglycolate Phosphatase (EC 3.1.3.18), encoded by SPAR13_RS03840.
Subsystem: Glyoxylate and dicarboxylate metabolism

- H2O + Diphosphate => H+ + 2 phosphate in the cytosol. Inorganic Diphosphatase (EC 3.6.1.1), encoded by SPAR13_RS09975.
Subsystem: Oxidative phosphorylation

- ATP + Lipoate <=> lipoyl-AMP(1-) + Diphosphate in the cytosol. RE1944 (EC 2.3.1.65), encoded by SPAR13_RS08425.
Subsystem: Lipoate metabolism

- 2 H+ + 2 superoxide => Hydrogen peroxide + O2 in the cytosol. Superoxide Dismutase (EC 1.15.1.1), encoded by SPAR13_RS06620.
- Hydrogen peroxide + Reduced thioredoxin => 2 H2O + Oxidized thioredoxin in the cytosol. hydrogen peroxide reductase (thioredoxin) (EC 1.11.1.7), encoded by SPAR13_RS11075.
Subsystem: ROS detoxification

- H2O + Peptide-L-methionine + Oxidized thioredoxin <=> Peptide-L-methionine (R)-S-oxide + Reduced thioredoxin in the cytosol. Peptide-methionine thioredoxin-disulfide S-oxidoreductase, encoded by SPAR13_RS09180 or SPAR13_RS06180.
Subsystem: Others

- H+ + NADPH + Oxidized thioredoxin <=> NADP+ + Reduced thioredoxin in the cytosol. Thioredoxin reductase (EC 1.8.1.9), encoded by SPAR13_RS09645 or SPAR13_RS10125.
Subsystem: Sulfur metabolism

- formaldehyde + D-xylulose 5-phosphate(2-) <=> glycerone + Glyceraldehyde 3-phosphate in the cytosol. D-Xylulose-5-phosphate:formaldehyde glycolaldehydetransferase, no gene assigned.
Subsystem: Methane metabolism

- ATP + D-glycerate => 3-Phospho-D-glycerate + ADP + H+ in the cytosol. ATP:(R)-Glycerate 3-Phosphotransferase Ec:2.7.1.31, encoded by SPAR13_RS03270 or SPAR13_RS05750.
Subsystem: Unassigned